One subsystem of SRR9222348.asm1 (Gibbons-Lab/2021_microbiome_course_data), a genome-scale metabolic model of an organism or community that the file does not name: 11 reactions and 9 genes.
The model file names no subsystems; reactions are grouped by the subsystem or pathway that their identifiers have in BiGG, VMH, KEGG or MetaCyc, so a group may be only a fragment of its pathway.

- Agmatine + H2O => N-Carbamoylputrescine + Ammonium in the cytosol. Agmatine deaminase (EC 3.5.3.12), encoded by k141_333_375.
- N-Carbamoylputrescine + 2 H2O + H+ => Bicarbonate + Ammonium + Putrescine in the cytosol. N-carbamoylputrescine amidohydrolase, encoded by k141_333_374.
- Allantoin + H2O => Allantoate + H+ in the cytosol. Allantoinase (EC 3.5.2.5), encoded by k141_1119_52.
- CO2 + 5,10-Methylenetetrahydrofolate + NADH + Ammonium => Glycine + NAD+ + 5,6,7,8-Tetrahydrofolate in the cytosol. Glycine cleavage system, cytosol (EC 1.4.4.2, 1.8.1.4, 2.1.2.10), encoded by k141_23_118.
- H+ + NADH + 2 Nitric oxide => H2O + Nitrous oxide + NAD+ in the cytosol. NADH:flavorubredoxin oxidoreductase (EC 1.7.1.14), encoded by k141_110_50 and k141_543_51.
- H+ + Nitrous oxide + NADH => H2O + Nitrogen + NAD+ in the cytosol. Nitrous oxide reductase (nadh) (EC 1.7.99.6), encoded by k141_1171_181.
- 2 Ferrocytochrome C [cytosol] + 4 H+ [cytosol] + Nitrate [cytosol] => 2 Ferricytochrome c [cytosol] + H2O [cytosol] + 2 H+ [periplasm] + Nitrite [cytosol]. Nitrate reductase (Cytochrome c) periplasmic, no gene assigned.
- 5 H+ + 3 NADPH + Nitrite => 2 H2O + 3 NADP+ + Ammonium in the cytosol. Nitrite Reductase (NADPH) (EC 1.7.1.4), encoded by k141_543_51.
- H2O + 2 H+ + (-)-Ureidoglycolate => CO2 + Glyoxylate + 2 Ammonium in the cytosol. Ureidoglycolate hydrolase (EC 3.5.1.116, 3.5.3.19), no gene assigned.
- L-Glutamate + H2O + NAD+ <=> 2-Oxoglutarate + 2 H+ + NADH + Ammonia in the cytosol. Glutamate dehydrogenase (NAD) (EC 1.4.1.2, 1.4.1.3, 1.4.1.4), encoded by k141_57_37.
- 2-Oxoglutarate + 2 Reduced ferredoxin + L-Glutamine + 2 H+ => 2 Oxidized ferredoxin + 2 L-Glutamate in the cytosol. L-glutamate ferredoxin oxidoreductase (EC 1.4.7.1), encoded by k141_333_354.

Genes: k141_333_375, k141_1119_52, k141_333_374, k141_57_37, k141_333_354, k141_23_118, k141_1171_181, k141_110_50, k141_543_51

Subsystem: Nitrogen metabolism